A KEGG organism pathway
Organism: Altererythrobacter epoxidivorans (Prokaryotes > Bacteria > Alphaproteobacteria > Altererythrobacter) (part 1 of 6)
The steps and any description are KEGG's general ones. This genome's genes are matched to them by orthology.

## Reaction sequence 1
1. Acetyl-[acyl-carrier protein] + Malonyl-[acyl-carrier protein] <=> Acetoacetyl-[acp]. Acetyl-[acyl-carrier protein] + Malonyl-[acyl-carrier protein] <=> Acetoacetyl-[acp] + CO2 + Acyl-carrier protein (R04355, EC 2.3.1.179). Catalysed by 3-oxoacyl-[acyl-carrier-protein] synthase II: AMC99_00726.
2. Acetoacetyl-[acp] <=> (3R)-3-Hydroxybutanoyl-[acyl-carrier protein]. (3R)-3-Hydroxybutanoyl-[acyl-carrier protein] + NADP+ <=> Acetoacetyl-[acp] + NADPH + H+ (R04533, EC 1.1.1.100). Catalysed by 3-oxoacyl-[acyl-carrier protein] reductase: AMC99_01356, AMC99_01384, AMC99_01395, AMC99_01717, AMC99_02096.
3. (3R)-3-Hydroxybutanoyl-[acyl-carrier protein] <=> But-2-enoyl-[acyl-carrier protein]. (3R)-3-Hydroxybutanoyl-[acyl-carrier protein] <=> But-2-enoyl-[acyl-carrier protein] + H2O (R04428, EC 4.2.1.59). Catalysed by 3-hydroxyacyl-[acyl-carrier-protein] dehydratase: AMC99_00694.
4. But-2-enoyl-[acyl-carrier protein] <=> Butyryl-[acp]. Butyryl-[acp] + NAD+ <=> But-2-enoyl-[acyl-carrier protein] + NADH + H+ (R04429, EC 1.3.1.9). Catalysed by enoyl-[acyl-carrier protein] reductase I: AMC99_02619; enoyl-[acyl-carrier protein] reductase II: AMC99_00013. Alternatively: Butyryl-[acp] + NADP+ <=> But-2-enoyl-[acyl-carrier protein] + NADPH + H+ (R04430, EC 1.3.1.10). Catalysed by enoyl-[acyl-carrier protein] reductase I: AMC99_02619.
5. Butyryl-[acp] + Malonyl-[acyl-carrier protein] <=> 3-Oxohexanoyl-[acp]. Butyryl-[acp] + Malonyl-[acyl-carrier protein] <=> 3-Oxohexanoyl-[acp] + CO2 + Acyl-carrier protein (R04952, EC 2.3.1.179). Catalysed by 3-oxoacyl-[acyl-carrier-protein] synthase II: AMC99_00726.
6. 3-Oxohexanoyl-[acp] <=> (3R)-3-Hydroxyhexanoyl-[acyl-carrier protein]. (3R)-3-Hydroxyhexanoyl-[acyl-carrier protein] + NADP+ <=> 3-Oxohexanoyl-[acp] + NADPH + H+ (R04953, EC 1.1.1.100). Catalysed by 3-oxoacyl-[acyl-carrier protein] reductase: AMC99_01356, AMC99_01384, AMC99_01395, AMC99_01717, AMC99_02096.
7. (3R)-3-Hydroxyhexanoyl-[acyl-carrier protein] <=> trans-Hex-2-enoyl-[acp]. (3R)-3-Hydroxyhexanoyl-[acyl-carrier protein] <=> trans-Hex-2-enoyl-[acp] + H2O (R04954, EC 4.2.1.59). Catalysed by 3-hydroxyacyl-[acyl-carrier-protein] dehydratase: AMC99_00694.
8. trans-Hex-2-enoyl-[acp] <=> Hexanoyl-[acp]. Hexanoyl-[acp] + NAD+ <=> trans-Hex-2-enoyl-[acp] + NADH + H+ (R04955, EC 1.3.1.9). Catalysed by enoyl-[acyl-carrier protein] reductase I: AMC99_02619; enoyl-[acyl-carrier protein] reductase II: AMC99_00013. Alternatively: Hexanoyl-[acp] + NADP+ <=> trans-Hex-2-enoyl-[acp] + NADPH + H+ (R04956, EC 1.3.1.10). Catalysed by enoyl-[acyl-carrier protein] reductase I: AMC99_02619.
9. Hexanoyl-[acp] + Malonyl-[acyl-carrier protein] <=> 3-Oxooctanoyl-[acp]. Hexanoyl-[acp] + Malonyl-[acyl-carrier protein] <=> 3-Oxooctanoyl-[acp] + CO2 + Acyl-carrier protein (R04957, EC 2.3.1.179). Catalysed by 3-oxoacyl-[acyl-carrier-protein] synthase II: AMC99_00726.
10. 3-Oxooctanoyl-[acp] <=> (3R)-3-Hydroxyoctanoyl-[acyl-carrier protein]. (3R)-3-Hydroxyoctanoyl-[acyl-carrier protein] + NADP+ <=> 3-Oxooctanoyl-[acp] + NADPH + H+ (R04536, EC 1.1.1.100). Catalysed by 3-oxoacyl-[acyl-carrier protein] reductase: AMC99_01356, AMC99_01384, AMC99_01395, AMC99_01717, AMC99_02096.
11. (3R)-3-Hydroxyoctanoyl-[acyl-carrier protein] <=> trans-Oct-2-enoyl-[acp]. (3R)-3-Hydroxyoctanoyl-[acyl-carrier protein] <=> trans-Oct-2-enoyl-[acp] + H2O (R04537, EC 4.2.1.59). Catalysed by 3-hydroxyacyl-[acyl-carrier-protein] dehydratase: AMC99_00694.
12. trans-Oct-2-enoyl-[acp] <=> Octanoyl-[acp]. Octanoyl-[acp] + NAD+ <=> trans-Oct-2-enoyl-[acp] + NADH + H+ (R04958, EC 1.3.1.9). Catalysed by enoyl-[acyl-carrier protein] reductase I: AMC99_02619; enoyl-[acyl-carrier protein] reductase II: AMC99_00013. Alternatively: Octanoyl-[acp] + NADP+ <=> trans-Oct-2-enoyl-[acp] + NADPH + H+ (R04959, EC 1.3.1.10). Catalysed by enoyl-[acyl-carrier protein] reductase I: AMC99_02619.
13. Octanoyl-[acp] + Malonyl-[acyl-carrier protein] <=> 3-Oxodecanoyl-[acp]. Octanoyl-[acp] + Malonyl-[acyl-carrier protein] <=> 3-Oxodecanoyl-[acp] + CO2 + Acyl-carrier protein (R04960, EC 2.3.1.179). Catalysed by 3-oxoacyl-[acyl-carrier-protein] synthase II: AMC99_00726.
14. 3-Oxodecanoyl-[acp] <=> (3R)-3-Hydroxydecanoyl-[acyl-carrier protein]. (3R)-3-Hydroxydecanoyl-[acyl-carrier protein] + NADP+ <=> 3-Oxodecanoyl-[acp] + NADPH (R04534, EC 1.1.1.100). Catalysed by 3-oxoacyl-[acyl-carrier protein] reductase: AMC99_01356, AMC99_01384, AMC99_01395, AMC99_01717, AMC99_02096.
15. (3R)-3-Hydroxydecanoyl-[acyl-carrier protein] <=> trans-Dec-2-enoyl-[acp]. (3R)-3-Hydroxydecanoyl-[acyl-carrier protein] <=> trans-Dec-2-enoyl-[acp] + H2O (R04535, EC 4.2.1.59). Catalysed by 3-hydroxyacyl-[acyl-carrier-protein] dehydratase: AMC99_00694.
16. trans-Dec-2-enoyl-[acp] <=> Decanoyl-[acp]. Decanoyl-[acp] + NAD+ <=> trans-Dec-2-enoyl-[acp] + NADH + H+ (R04961, EC 1.3.1.9). Catalysed by enoyl-[acyl-carrier protein] reductase I: AMC99_02619; enoyl-[acyl-carrier protein] reductase II: AMC99_00013. Alternatively: Decanoyl-[acp] + NADP+ <=> trans-Dec-2-enoyl-[acp] + NADPH + H+ (R04962, EC 1.3.1.10). Catalysed by enoyl-[acyl-carrier protein] reductase I: AMC99_02619.
17. Decanoyl-[acp] + Malonyl-[acyl-carrier protein] <=> 3-Oxododecanoyl-[acp]. Decanoyl-[acp] + Malonyl-[acyl-carrier protein] <=> 3-Oxododecanoyl-[acp] + CO2 + Acyl-carrier protein (R04963, EC 2.3.1.179). Catalysed by 3-oxoacyl-[acyl-carrier-protein] synthase II: AMC99_00726.
18. 3-Oxododecanoyl-[acp] <=> (3R)-3-Hydroxydodecanoyl-[acyl-carrier protein]. (3R)-3-Hydroxydodecanoyl-[acyl-carrier protein] + NADP+ <=> 3-Oxododecanoyl-[acp] + NADPH + H+ (R04964, EC 1.1.1.100). Catalysed by 3-oxoacyl-[acyl-carrier protein] reductase: AMC99_01356, AMC99_01384, AMC99_01395, AMC99_01717, AMC99_02096.
19. (3R)-3-Hydroxydodecanoyl-[acyl-carrier protein] <=> trans-Dodec-2-enoyl-[acp]. (3R)-3-Hydroxydodecanoyl-[acyl-carrier protein] <=> trans-Dodec-2-enoyl-[acp] + H2O (R04965, EC 4.2.1.59). Catalysed by 3-hydroxyacyl-[acyl-carrier-protein] dehydratase: AMC99_00694.
20. trans-Dodec-2-enoyl-[acp] <=> Dodecanoyl-[acyl-carrier protein]. Dodecanoyl-[acyl-carrier protein] + NAD+ <=> trans-Dodec-2-enoyl-[acp] + NADH + H+ (R04724, EC 1.3.1.9). Catalysed by enoyl-[acyl-carrier protein] reductase I: AMC99_02619; enoyl-[acyl-carrier protein] reductase II: AMC99_00013. Alternatively: Dodecanoyl-[acyl-carrier protein] + NADP+ <=> trans-Dodec-2-enoyl-[acp] + NADPH + H+ (R04725, EC 1.3.1.10). Catalysed by enoyl-[acyl-carrier protein] reductase I: AMC99_02619.
21. Dodecanoyl-[acyl-carrier protein] + Malonyl-[acyl-carrier protein] <=> 3-Oxotetradecanoyl-[acp]. Dodecanoyl-[acyl-carrier protein] + Malonyl-[acyl-carrier protein] <=> 3-Oxotetradecanoyl-[acp] + CO2 + Acyl-carrier protein (R04726, EC 2.3.1.179). Catalysed by 3-oxoacyl-[acyl-carrier-protein] synthase II: AMC99_00726.
22. 3-Oxotetradecanoyl-[acp] <=> (3R)-3-Hydroxytetradecanoyl-[acyl-carrier protein]. (3R)-3-Hydroxytetradecanoyl-[acyl-carrier protein] + NADP+ <=> 3-Oxotetradecanoyl-[acp] + NADPH + H+ (R04566, EC 1.1.1.100). Catalysed by 3-oxoacyl-[acyl-carrier protein] reductase: AMC99_01356, AMC99_01384, AMC99_01395, AMC99_01717, AMC99_02096.
23. (3R)-3-Hydroxytetradecanoyl-[acyl-carrier protein] <=> trans-Tetradec-2-enoyl-[acp]. (3R)-3-Hydroxytetradecanoyl-[acyl-carrier protein] <=> trans-Tetradec-2-enoyl-[acp] + H2O (R04568, EC 4.2.1.59). Catalysed by 3-hydroxyacyl-[acyl-carrier-protein] dehydratase: AMC99_00694.
24. trans-Tetradec-2-enoyl-[acp] <=> Tetradecanoyl-[acp]. Tetradecanoyl-[acp] + NAD+ <=> trans-Tetradec-2-enoyl-[acp] + NADH + H+ (R04966, EC 1.3.1.9). Catalysed by enoyl-[acyl-carrier protein] reductase I: AMC99_02619; enoyl-[acyl-carrier protein] reductase II: AMC99_00013. Alternatively: Tetradecanoyl-[acp] + NADP+ <=> trans-Tetradec-2-enoyl-[acp] + NADPH + H+ (R04967, EC 1.3.1.10). Catalysed by enoyl-[acyl-carrier protein] reductase I: AMC99_02619.
25. Tetradecanoyl-[acp] + Malonyl-[acyl-carrier protein] <=> 3-Oxohexadecanoyl-[acp]. Tetradecanoyl-[acp] + Malonyl-[acyl-carrier protein] <=> 3-Oxohexadecanoyl-[acp] + CO2 + Acyl-carrier protein (R04968, EC 2.3.1.179). Catalysed by 3-oxoacyl-[acyl-carrier-protein] synthase II: AMC99_00726.
26. 3-Oxohexadecanoyl-[acp] <=> (3R)-3-Hydroxypalmitoyl-[acyl-carrier protein]. (3R)-3-Hydroxypalmitoyl-[acyl-carrier protein] + NADP+ <=> 3-Oxohexadecanoyl-[acp] + NADPH + H+ (R04543, EC 1.1.1.100). Catalysed by 3-oxoacyl-[acyl-carrier protein] reductase: AMC99_01356, AMC99_01384, AMC99_01395, AMC99_01717, AMC99_02096.
27. (3R)-3-Hydroxypalmitoyl-[acyl-carrier protein] <=> trans-Hexadec-2-enoyl-[acp]. (3R)-3-Hydroxypalmitoyl-[acyl-carrier protein] <=> trans-Hexadec-2-enoyl-[acp] + H2O (R04544, EC 4.2.1.59). Catalysed by 3-hydroxyacyl-[acyl-carrier-protein] dehydratase: AMC99_00694.
28. trans-Hexadec-2-enoyl-[acp] <=> Hexadecanoyl-[acp]. Hexadecanoyl-[acp] + NAD+ <=> trans-Hexadec-2-enoyl-[acp] + NADH + H+ (R04969, EC 1.3.1.9). Catalysed by enoyl-[acyl-carrier protein] reductase I: AMC99_02619; enoyl-[acyl-carrier protein] reductase II: AMC99_00013. Alternatively: Hexadecanoyl-[acp] + NADP+ <=> trans-Hexadec-2-enoyl-[acp] + NADPH + H+ (R04970, EC 1.3.1.10). Catalysed by enoyl-[acyl-carrier protein] reductase I: AMC99_02619.

## Reaction sequence 2
1. Palmitoyl-CoA <=> trans-Hexadec-2-enoyl-CoA. Palmitoyl-CoA + FAD <=> trans-Hexadec-2-enoyl-CoA + FADH2 (R01279, EC 1.3.8.7, 1.3.8.8). Catalysed by acyl-CoA dehydrogenase: AMC99_00142, AMC99_00154, AMC99_00422, AMC99_00485, AMC99_00504, AMC99_01212, AMC99_01718, AMC99_01941, AMC99_02095; long-chain-acyl-CoA dehydrogenase: AMC99_02177.
2. trans-Hexadec-2-enoyl-CoA <=> (S)-3-Hydroxyhexadecanoyl-CoA. (S)-3-Hydroxyhexadecanoyl-CoA <=> trans-Hexadec-2-enoyl-CoA + H2O (R04738, EC 4.2.1.17). Catalysed by enoyl-CoA hydratase: AMC99_00342; enoyl-CoA hydratase: AMC99_00749.
3. (S)-3-Hydroxyhexadecanoyl-CoA <=> 3-Oxopalmitoyl-CoA. (S)-3-Hydroxyhexadecanoyl-CoA + NAD+ <=> 3-Oxopalmitoyl-CoA + NADH + H+ (R04737, EC 1.1.1.35). Catalysed by 3-hydroxyacyl-CoA dehydrogenase: AMC99_00476.
4. 3-Oxopalmitoyl-CoA <=> Tetradecanoyl-CoA + Acetyl-CoA. Tetradecanoyl-CoA + Acetyl-CoA <=> CoA + 3-Oxopalmitoyl-CoA (R03991, EC 2.3.1.16). Catalysed by acetyl-CoA acyltransferase: AMC99_00478, AMC99_01936, AMC99_02372.
5. Tetradecanoyl-CoA <=> trans-Tetradec-2-enoyl-CoA. Tetradecanoyl-CoA + FAD <=> trans-Tetradec-2-enoyl-CoA + FADH2 (R03990, EC 1.3.8.7, 1.3.8.8). Catalysed by acyl-CoA dehydrogenase: AMC99_00142, AMC99_00154, AMC99_00422, AMC99_00485, AMC99_00504, AMC99_01212, AMC99_01718, AMC99_01941, AMC99_02095; long-chain-acyl-CoA dehydrogenase: AMC99_02177.
6. trans-Tetradec-2-enoyl-CoA <=> (S)-3-Hydroxytetradecanoyl-CoA. (S)-3-Hydroxytetradecanoyl-CoA <=> trans-Tetradec-2-enoyl-CoA + H2O (R04740, EC 4.2.1.17). Catalysed by enoyl-CoA hydratase: AMC99_00342; enoyl-CoA hydratase: AMC99_00749.
7. (S)-3-Hydroxytetradecanoyl-CoA <=> 3-Oxotetradecanoyl-CoA. (S)-3-Hydroxytetradecanoyl-CoA + NAD+ <=> 3-Oxotetradecanoyl-CoA + NADH (R04739, EC 1.1.1.35). Catalysed by 3-hydroxyacyl-CoA dehydrogenase: AMC99_00476.
8. 3-Oxotetradecanoyl-CoA <=> Lauroyl-CoA + Acetyl-CoA. Lauroyl-CoA + Acetyl-CoA <=> CoA + 3-Oxotetradecanoyl-CoA (R03858, EC 2.3.1.16). Catalysed by acetyl-CoA acyltransferase: AMC99_00478, AMC99_01936, AMC99_02372.
9. Lauroyl-CoA <=> 2-trans-Dodecenoyl-CoA. Lauroyl-CoA + FAD <=> 2-trans-Dodecenoyl-CoA + FADH2 (R03857, EC 1.3.8.7, 1.3.8.8). Catalysed by acyl-CoA dehydrogenase: AMC99_00142, AMC99_00154, AMC99_00422, AMC99_00485, AMC99_00504, AMC99_01212, AMC99_01718, AMC99_01941, AMC99_02095; long-chain-acyl-CoA dehydrogenase: AMC99_02177.
10. 2-trans-Dodecenoyl-CoA <=> (S)-3-Hydroxydodecanoyl-CoA. (S)-3-Hydroxydodecanoyl-CoA <=> 2-trans-Dodecenoyl-CoA + H2O (R04170, EC 4.2.1.17). Catalysed by enoyl-CoA hydratase: AMC99_00342; enoyl-CoA hydratase: AMC99_00749.
11. (S)-3-Hydroxydodecanoyl-CoA <=> 3-Oxododecanoyl-CoA. (S)-3-Hydroxydodecanoyl-CoA + NAD+ <=> 3-Oxododecanoyl-CoA + NADH + H+ (R04741, EC 1.1.1.35). Catalysed by 3-hydroxyacyl-CoA dehydrogenase: AMC99_00476.
12. 3-Oxododecanoyl-CoA <=> Decanoyl-CoA + Acetyl-CoA. Decanoyl-CoA + Acetyl-CoA <=> CoA + 3-Oxododecanoyl-CoA (R04742, EC 2.3.1.16). Catalysed by acetyl-CoA acyltransferase: AMC99_00478, AMC99_01936, AMC99_02372.
13. Decanoyl-CoA <=> trans-Dec-2-enoyl-CoA. Decanoyl-CoA + FAD <=> trans-Dec-2-enoyl-CoA + FADH2 (R04754, EC 1.3.8.7, 1.3.8.8). Catalysed by acyl-CoA dehydrogenase: AMC99_00142, AMC99_00154, AMC99_00422, AMC99_00485, AMC99_00504, AMC99_01212, AMC99_01718, AMC99_01941, AMC99_02095; long-chain-acyl-CoA dehydrogenase: AMC99_02177.
14. trans-Dec-2-enoyl-CoA <=> (S)-Hydroxydecanoyl-CoA. (S)-Hydroxydecanoyl-CoA <=> trans-Dec-2-enoyl-CoA + H2O (R04744, EC 4.2.1.17). Catalysed by enoyl-CoA hydratase: AMC99_00342; enoyl-CoA hydratase: AMC99_00749.
15. (S)-Hydroxydecanoyl-CoA <=> 3-Oxodecanoyl-CoA. (S)-Hydroxydecanoyl-CoA + NAD+ <=> 3-Oxodecanoyl-CoA + NADH + H+ (R04743, EC 1.1.1.35). Catalysed by 3-hydroxyacyl-CoA dehydrogenase: AMC99_00476.
16. 3-Oxodecanoyl-CoA <=> Octanoyl-CoA + Acetyl-CoA. Octanoyl-CoA + Acetyl-CoA <=> CoA + 3-Oxodecanoyl-CoA (R03778, EC 2.3.1.16). Catalysed by acetyl-CoA acyltransferase: AMC99_00478, AMC99_01936, AMC99_02372.
17. Octanoyl-CoA <=> trans-Oct-2-enoyl-CoA. Octanoyl-CoA + FAD <=> trans-Oct-2-enoyl-CoA + FADH2 (R03777, EC 1.3.8.7, 1.3.8.8). Catalysed by acyl-CoA dehydrogenase: AMC99_00142, AMC99_00154, AMC99_00422, AMC99_00485, AMC99_00504, AMC99_01212, AMC99_01718, AMC99_01941, AMC99_02095; long-chain-acyl-CoA dehydrogenase: AMC99_02177.
18. trans-Oct-2-enoyl-CoA <=> (S)-3-Hydroxyoctanoyl-CoA. (S)-3-Hydroxyoctanoyl-CoA <=> trans-Oct-2-enoyl-CoA + H2O (R04746, EC 4.2.1.17). Catalysed by enoyl-CoA hydratase: AMC99_00342; enoyl-CoA hydratase: AMC99_00749.
19. (S)-3-Hydroxyoctanoyl-CoA <=> 3-Oxooctanoyl-CoA. (S)-3-Hydroxyoctanoyl-CoA + NAD+ <=> 3-Oxooctanoyl-CoA + NADH + H+ (R04745, EC 1.1.1.35). Catalysed by 3-hydroxyacyl-CoA dehydrogenase: AMC99_00476.
20. 3-Oxooctanoyl-CoA <=> Hexanoyl-CoA + Acetyl-CoA. Hexanoyl-CoA + Acetyl-CoA <=> CoA + 3-Oxooctanoyl-CoA (R04747, EC 2.3.1.16). Catalysed by acetyl-CoA acyltransferase: AMC99_00478, AMC99_01936, AMC99_02372.
21. Hexanoyl-CoA <=> trans-Hex-2-enoyl-CoA. Hexanoyl-CoA + FAD <=> trans-Hex-2-enoyl-CoA + FADH2 (R04751, EC 1.3.8.7, 1.3.8.8). Catalysed by acyl-CoA dehydrogenase: AMC99_00142, AMC99_00154, AMC99_00422, AMC99_00485, AMC99_00504, AMC99_01212, AMC99_01718, AMC99_01941, AMC99_02095; long-chain-acyl-CoA dehydrogenase: AMC99_02177.
22. trans-Hex-2-enoyl-CoA <=> (S)-Hydroxyhexanoyl-CoA. (S)-Hydroxyhexanoyl-CoA <=> trans-Hex-2-enoyl-CoA + H2O (R04749, EC 4.2.1.17). Catalysed by enoyl-CoA hydratase: AMC99_00342.
23. (S)-Hydroxyhexanoyl-CoA <=> 3-Oxohexanoyl-CoA. (S)-Hydroxyhexanoyl-CoA + NAD+ <=> 3-Oxohexanoyl-CoA + NADH + H+ (R04748, EC 1.1.1.35). Catalysed by 3-hydroxyacyl-CoA dehydrogenase: AMC99_00476.
24. 3-Oxohexanoyl-CoA <=> Butanoyl-CoA + Acetyl-CoA. Acetyl-CoA + Butanoyl-CoA <=> CoA + 3-Oxohexanoyl-CoA (R01177, EC 2.3.1.16, 2.3.1.9). Catalysed by acetyl-CoA C-acetyltransferase: AMC99_00478, AMC99_01263, AMC99_01936, AMC99_02174, AMC99_02175, AMC99_02360, AMC99_02372.
25. Butanoyl-CoA <=> Crotonoyl-CoA. Butanoyl-CoA + FAD <=> FADH2 + Crotonoyl-CoA (R01175, EC 1.3.8.7). Catalysed by acyl-CoA dehydrogenase: AMC99_00142, AMC99_00154, AMC99_00422, AMC99_00485, AMC99_00504, AMC99_01212, AMC99_01718, AMC99_01941, AMC99_02095.
26. Crotonoyl-CoA <=> (S)-3-Hydroxybutanoyl-CoA. (S)-3-Hydroxybutanoyl-CoA <=> Crotonoyl-CoA + H2O (R03026, EC 4.2.1.17). Catalysed by enoyl-CoA hydratase: AMC99_00342; enoyl-CoA hydratase: AMC99_00749.
27. (S)-3-Hydroxybutanoyl-CoA <=> Acetoacetyl-CoA. (S)-3-Hydroxybutanoyl-CoA + NAD+ <=> Acetoacetyl-CoA + NADH + H+ (R01975, EC 1.1.1.35). Catalysed by 3-hydroxyacyl-CoA dehydrogenase: AMC99_00476.
28. Acetoacetyl-CoA <=> Acetyl-CoA. 2 Acetyl-CoA <=> CoA + Acetoacetyl-CoA (R00238, EC 2.3.1.16, 2.3.1.9). Catalysed by acetyl-CoA C-acetyltransferase: AMC99_00478, AMC99_01263, AMC99_01936, AMC99_02174, AMC99_02175, AMC99_02360, AMC99_02372.

## Reaction sequence 3
1. Acetyl-CoA + Oxaloacetate <=> Citrate. Citrate + CoA <=> Acetyl-CoA + H2O + Oxaloacetate (R00351, EC 2.3.3.1). Catalysed by citrate synthase: AMC99_01235.
2. Citrate <=> Isocitrate. Citrate <=> cis-Aconitate + H2O (R01325, EC 4.2.1.3). Catalysed by aconitate hydratase A / 2-methylisocitrate dehydratase: AMC99_00273. Then: Isocitrate <=> cis-Aconitate + H2O (R01900, EC 4.2.1.3). Catalysed by aconitate hydratase A / 2-methylisocitrate dehydratase: AMC99_00273. Alternatively: Citrate <=> Isocitrate (R01324, EC 4.2.1.3). Catalysed by aconitate hydratase A / 2-methylisocitrate dehydratase: AMC99_00273.
3. Isocitrate <=> 2-Oxoglutarate. Isocitrate + NADP+ <=> Oxalosuccinate + NADPH + H+ (R01899, EC 1.1.1.42). Catalysed by isocitrate dehydrogenase: AMC99_01460. Then: Oxalosuccinate <=> 2-Oxoglutarate + CO2 (R00268, EC 1.1.1.42). Catalysed by isocitrate dehydrogenase: AMC99_01460. Alternatively: Isocitrate + NADP+ <=> 2-Oxoglutarate + CO2 + NADPH + H+ (R00267, EC 1.1.1.42). Catalysed by isocitrate dehydrogenase: AMC99_01460.
4. 2-Oxoglutarate + Enzyme N6-(lipoyl)lysine => [Dihydrolipoyllysine-residue succinyltransferase] S-succinyldihydrolipoyllysine. 2-Oxoglutarate + Thiamin diphosphate <=> 3-Carboxy-1-hydroxypropyl-ThPP + CO2 (R00621, EC 1.2.4.2). Catalysed by 2-oxoglutarate dehydrogenase E1 component: AMC99_01507. Then: 3-Carboxy-1-hydroxypropyl-ThPP + Enzyme N6-(lipoyl)lysine <=> [Dihydrolipoyllysine-residue succinyltransferase] S-succinyldihydrolipoyllysine + Thiamin diphosphate (R03316, EC 1.2.4.2). Catalysed by 2-oxoglutarate dehydrogenase E1 component: AMC99_01507. Alternatively: 2-Oxoglutarate + Enzyme N6-(lipoyl)lysine <=> [Dihydrolipoyllysine-residue succinyltransferase] S-succinyldihydrolipoyllysine + CO2 (R01700, EC 1.2.4.2). Catalysed by 2-oxoglutarate dehydrogenase E1 component: AMC99_01507.
5. [Dihydrolipoyllysine-residue succinyltransferase] S-succinyldihydrolipoyllysine => Succinyl-CoA + Enzyme N6-(dihydrolipoyl)lysine. Succinyl-CoA + Enzyme N6-(dihydrolipoyl)lysine <=> CoA + [Dihydrolipoyllysine-residue succinyltransferase] S-succinyldihydrolipoyllysine (R02570, EC 2.3.1.61). Catalysed by 2-oxoglutarate dehydrogenase E2 component (dihydrolipoamide succinyltransferase): AMC99_01508.
6. Enzyme N6-(dihydrolipoyl)lysine <=> Enzyme N6-(lipoyl)lysine. Enzyme N6-(dihydrolipoyl)lysine + NAD+ <=> Enzyme N6-(lipoyl)lysine + NADH + H+ (R07618, EC 1.8.1.4). Catalysed by dihydrolipoyl dehydrogenase: AMC99_01173, AMC99_01509.
Alternative to steps 4-5: 2-Oxoglutarate <=> Succinyl-CoA. 2 Reduced ferredoxin + Succinyl-CoA + CO2 + 2 H+ <=> 2 Oxidized ferredoxin + 2-Oxoglutarate + CoA (R01197, EC 1.2.7.11, 1.2.7.3). Catalysed by 2-oxoglutarate/2-oxoacid ferredoxin oxidoreductase subunit alpha: AMC99_01337; 2-oxoglutarate/2-oxoacid ferredoxin oxidoreductase subunit beta: AMC99_01336.
7. Succinyl-CoA <=> Succinate. ATP + Succinate + CoA <=> ADP + Orthophosphate + Succinyl-CoA (R00405, EC 6.2.1.5). Catalysed by succinyl-CoA synthetase alpha subunit: AMC99_01506; succinyl-CoA synthetase beta subunit: AMC99_02639.
8. Succinate <=> Fumarate. Quinone + Succinate <=> Hydroquinone + Fumarate (R02164, EC 1.3.5.1). Catalysed by succinate dehydrogenase flavoprotein subunit: AMC99_01353; succinate dehydrogenase iron-sulfur subunit: AMC99_01285; succinate dehydrogenase cytochrome b subunit: AMC99_01355; succinate dehydrogenase membrane anchor subunit: AMC99_01354.
9. Fumarate <=> (S)-Malate. (S)-Malate <=> Fumarate + H2O (R01082, EC 4.2.1.2). Catalysed by fumarate hydratase, class I: AMC99_02523.
10. (S)-Malate <=> Oxaloacetate. (S)-Malate + NAD+ <=> Oxaloacetate + NADH + H+ (R00342, EC 1.1.1.37). Catalysed by malate dehydrogenase: AMC99_01505.

## Reaction sequence 4 (genes listed for only part of it)
1. GTP <=> Formamidopyrimidine nucleoside triphosphate. GTP + H2O <=> Formamidopyrimidine nucleoside triphosphate (R00428, EC 3.5.4.16). Catalysed by GTP cyclohydrolase IA: AMC99_00943.
2. Formamidopyrimidine nucleoside triphosphate <=> 2,5-Diaminopyrimidine nucleoside triphosphate. Formamidopyrimidine nucleoside triphosphate + H2O <=> 2,5-Diaminopyrimidine nucleoside triphosphate + Formate (R05046, EC 3.5.4.16). Catalysed by GTP cyclohydrolase IA: AMC99_00943.
3. 2,5-Diaminopyrimidine nucleoside triphosphate <=> 2,5-Diamino-6-(5'-triphosphoryl-3',4'-trihydroxy-2'-oxopentyl)-amino-4-oxopyrimidine (R05048, EC 3.5.4.16). Catalysed by GTP cyclohydrolase IA: AMC99_00943.
4. 2,5-Diamino-6-(5'-triphosphoryl-3',4'-trihydroxy-2'-oxopentyl)-amino-4-oxopyrimidine <=> 7,8-Dihydroneopterin 3'-triphosphate. 7,8-Dihydroneopterin 3'-triphosphate + H2O <=> 2,5-Diamino-6-(5'-triphosphoryl-3',4'-trihydroxy-2'-oxopentyl)-amino-4-oxopyrimidine (R04639, EC 3.5.4.16). Catalysed by GTP cyclohydrolase IA: AMC99_00943.
5. 7,8-Dihydroneopterin 3'-triphosphate <=> Dihydroneopterin phosphate. Reaction R04638. No gene is listed for this step.
6. Dihydroneopterin phosphate <=> 7,8-Dihydroneopterin. Reaction R04621. No gene is listed for this step.
Alternative to steps 5-6: 7,8-Dihydroneopterin 3'-triphosphate <=> 7,8-Dihydroneopterin. 7,8-Dihydroneopterin 3'-triphosphate + 3 H2O <=> 7,8-Dihydroneopterin + 3 Orthophosphate (R04620, EC 3.1.3.1). Catalysed by alkaline phosphatase: AMC99_02348; alkaline phosphatase D: AMC99_02414.
7. 7,8-Dihydroneopterin <=> 6-(Hydroxymethyl)-7,8-dihydropterin. 7,8-Dihydroneopterin <=> Glycolaldehyde + 6-(Hydroxymethyl)-7,8-dihydropterin (R03504, EC 4.1.2.25). Catalysed by 7,8-dihydroneopterin aldolase/epimerase/oxygenase: AMC99_00575.
8. 6-(Hydroxymethyl)-7,8-dihydropterin <=> 6-Hydroxymethyl-7,8-dihydropterin diphosphate. ATP + 6-(Hydroxymethyl)-7,8-dihydropterin <=> AMP + 6-Hydroxymethyl-7,8-dihydropterin diphosphate (R03503, EC 2.7.6.3). Catalysed by 2-amino-4-hydroxy-6-hydroxymethyldihydropteridine diphosphokinase: AMC99_02225.
9. From the product of step 7: 6-(Hydroxymethyl)-7,8-dihydropterin <=> Dihydropteroate. 6-(Hydroxymethyl)-7,8-dihydropterin + 4-Aminobenzoate <=> Dihydropteroate + H2O (R03066, EC 2.5.1.15). Catalysed by dihydropteroate synthase: AMC99_01753.
10. From the product of step 8: 6-Hydroxymethyl-7,8-dihydropterin diphosphate <=> Dihydropteroate. 6-Hydroxymethyl-7,8-dihydropterin diphosphate + 4-Aminobenzoate <=> Diphosphate + Dihydropteroate (R03067, EC 2.5.1.15). Catalysed by dihydropteroate synthase: AMC99_01753.
11. Dihydropteroate <=> Dihydrofolate. ATP + Dihydropteroate + L-Glutamate <=> ADP + Orthophosphate + Dihydrofolate (R02237, EC 6.3.2.12, 6.3.2.17). Catalysed by dihydrofolate synthase / folylpolyglutamate synthase: AMC99_01445.
12. Dihydrofolate <=> Tetrahydrofolate. Tetrahydrofolate + NAD+ <=> Dihydrofolate + NADH + H+ (R00936, EC 1.5.1.3). Catalysed by dihydrofolate reductase: AMC99_02649. Alternatively: Tetrahydrofolate + NADP+ <=> Dihydrofolate + NADPH + H+ (R00939, EC 1.5.1.3). Catalysed by dihydrofolate reductase: AMC99_02649.

## Reaction sequence 5
1. Pyruvate <=> (S)-2-Acetolactate. (S)-2-Acetolactate + CO2 <=> 2 Pyruvate (R00226, EC 2.2.1.6). Catalysed by acetolactate synthase I/II/III large subunit: AMC99_01048; acetolactate synthase I/III small subunit: AMC99_01047.
2. (S)-2-Acetolactate <=> 3-Hydroxy-3-methyl-2-oxobutanoic acid (R05071, EC 1.1.1.86). Catalysed by ketol-acid reductoisomerase: AMC99_01046.
3. 3-Hydroxy-3-methyl-2-oxobutanoic acid => (R)-2,3-Dihydroxy-3-methylbutanoate. (R)-2,3-Dihydroxy-3-methylbutanoate + NADP+ <=> 3-Hydroxy-3-methyl-2-oxobutanoic acid + NADPH + H+ (R04440, EC 1.1.1.86). Catalysed by ketol-acid reductoisomerase: AMC99_01046.
Alternative to steps 2-3: (S)-2-Acetolactate => (R)-2,3-Dihydroxy-3-methylbutanoate. (R)-2,3-Dihydroxy-3-methylbutanoate + NADP+ <=> (S)-2-Acetolactate + NADPH + H+ (R04439, EC 1.1.1.86). Catalysed by ketol-acid reductoisomerase: AMC99_01046.
4. (R)-2,3-Dihydroxy-3-methylbutanoate <=> 3-Methyl-2-oxobutanoic acid. (R)-2,3-Dihydroxy-3-methylbutanoate <=> 3-Methyl-2-oxobutanoic acid + H2O (R04441, EC 4.2.1.9). Catalysed by dihydroxy-acid dehydratase: AMC99_01310.
5. 3-Methyl-2-oxobutanoic acid <=> L-Valine. L-Valine + 2-Oxoglutarate <=> 3-Methyl-2-oxobutanoic acid + L-Glutamate (R01214, EC 2.6.1.42). Catalysed by branched-chain amino acid aminotransferase: AMC99_01590.
6. New starting compound: 2-Oxobutanoate <=> (S)-2-Aceto-2-hydroxybutanoate. Pyruvate + 2-Oxobutanoate <=> (S)-2-Aceto-2-hydroxybutanoate + CO2 (R08648, EC 2.2.1.6). Catalysed by acetolactate synthase I/II/III large subunit: AMC99_01048; acetolactate synthase I/III small subunit: AMC99_01047.
7. (S)-2-Aceto-2-hydroxybutanoate <=> (R)-3-Hydroxy-3-methyl-2-oxopentanoate (R05069, EC 1.1.1.86). Catalysed by ketol-acid reductoisomerase: AMC99_01046.
8. (R)-3-Hydroxy-3-methyl-2-oxopentanoate => (R)-2,3-Dihydroxy-3-methylpentanoate. (R)-2,3-Dihydroxy-3-methylpentanoate + NADP+ <=> (R)-3-Hydroxy-3-methyl-2-oxopentanoate + NADPH + H+ (R05068, EC 1.1.1.86). Catalysed by ketol-acid reductoisomerase: AMC99_01046.
9. (R)-2,3-Dihydroxy-3-methylpentanoate <=> (S)-3-Methyl-2-oxopentanoic acid. (R)-2,3-Dihydroxy-3-methylpentanoate <=> (S)-3-Methyl-2-oxopentanoic acid + H2O (R05070, EC 4.2.1.9). Catalysed by dihydroxy-acid dehydratase: AMC99_01310.
10. (S)-3-Methyl-2-oxopentanoic acid <=> L-Isoleucine. L-Isoleucine + 2-Oxoglutarate <=> (S)-3-Methyl-2-oxopentanoic acid + L-Glutamate (R02199, EC 2.6.1.42). Catalysed by branched-chain amino acid aminotransferase: AMC99_01590.

## Reaction sequence 6
1. 5-Phospho-alpha-D-ribose 1-diphosphate + L-Glutamine <=> 5-Phosphoribosylamine. 5-Phosphoribosylamine + Diphosphate + L-Glutamate <=> L-Glutamine + 5-Phospho-alpha-D-ribose 1-diphosphate + H2O (R01072, EC 2.4.2.14). Catalysed by amidophosphoribosyltransferase: AMC99_01328.
2. 5-Phosphoribosylamine <=> 5'-Phosphoribosylglycinamide. ATP + 5-Phosphoribosylamine + Glycine <=> ADP + Orthophosphate + 5'-Phosphoribosylglycinamide (R04144, EC 6.3.4.13). Catalysed by phosphoribosylamine---glycine ligase: AMC99_02482.
3. 5'-Phosphoribosylglycinamide <=> 5'-Phosphoribosyl-N-formylglycinamide. 10-Formyltetrahydrofolate + 5'-Phosphoribosylglycinamide <=> Tetrahydrofolate + 5'-Phosphoribosyl-N-formylglycinamide (R04325, EC 2.1.2.2). Catalysed by phosphoribosylglycinamide formyltransferase 1: AMC99_00871.
4. 5'-Phosphoribosyl-N-formylglycinamide <=> 2-(Formamido)-N1-(5'-phosphoribosyl)acetamidine. ATP + 5'-Phosphoribosyl-N-formylglycinamide + L-Glutamine + H2O <=> ADP + Orthophosphate + 2-(Formamido)-N1-(5'-phosphoribosyl)acetamidine + L-Glutamate (R04463, EC 6.3.5.3). Catalysed by phosphoribosylformylglycinamidine synthase subunit PurS: AMC99_01724; phosphoribosylformylglycinamidine synthase subunit PurQ / glutaminase: AMC99_01725; phosphoribosylformylglycinamidine synthase subunit PurL: AMC99_01053.
5. 2-(Formamido)-N1-(5'-phosphoribosyl)acetamidine <=> Aminoimidazole ribotide. ATP + 2-(Formamido)-N1-(5'-phosphoribosyl)acetamidine <=> ADP + Orthophosphate + Aminoimidazole ribotide (R04208, EC 6.3.3.1). Catalysed by phosphoribosylformylglycinamidine cyclo-ligase: AMC99_00872.
6. Aminoimidazole ribotide <=> 5-Carboxyamino-1-(5-phospho-D-ribosyl)imidazole. ATP + Aminoimidazole ribotide + HCO3- <=> ADP + Orthophosphate + 5-Carboxyamino-1-(5-phospho-D-ribosyl)imidazole (R07404, EC 6.3.4.18). Catalysed by 5-(carboxyamino)imidazole ribonucleotide synthase: AMC99_02650.
7. 5-Carboxyamino-1-(5-phospho-D-ribosyl)imidazole <=> 1-(5-Phospho-D-ribosyl)-5-amino-4-imidazolecarboxylate (R07405, EC 5.4.99.18). Catalysed by 5-(carboxyamino)imidazole ribonucleotide mutase: AMC99_02651.
8. 1-(5-Phospho-D-ribosyl)-5-amino-4-imidazolecarboxylate <=> 1-(5'-Phosphoribosyl)-5-amino-4-(N-succinocarboxamide)-imidazole. ATP + 1-(5-Phospho-D-ribosyl)-5-amino-4-imidazolecarboxylate + L-Aspartate <=> ADP + Orthophosphate + 1-(5'-Phosphoribosyl)-5-amino-4-(N-succinocarboxamide)-imidazole (R04591, EC 6.3.2.6). Catalysed by phosphoribosylaminoimidazole-succinocarboxamide synthase: AMC99_01720.
9. 1-(5'-Phosphoribosyl)-5-amino-4-(N-succinocarboxamide)-imidazole <=> 1-(5'-Phosphoribosyl)-5-amino-4-imidazolecarboxamide. 1-(5'-Phosphoribosyl)-5-amino-4-(N-succinocarboxamide)-imidazole <=> Fumarate + 1-(5'-Phosphoribosyl)-5-amino-4-imidazolecarboxamide (R04559, EC 4.3.2.2). Catalysed by adenylosuccinate lyase: AMC99_01437.
10. 1-(5'-Phosphoribosyl)-5-amino-4-imidazolecarboxamide <=> 1-(5'-Phosphoribosyl)-5-formamido-4-imidazolecarboxamide. 10-Formyltetrahydrofolate + 1-(5'-Phosphoribosyl)-5-amino-4-imidazolecarboxamide <=> Tetrahydrofolate + 1-(5'-Phosphoribosyl)-5-formamido-4-imidazolecarboxamide (R04560, EC 2.1.2.3). Catalysed by phosphoribosylaminoimidazolecarboxamide formyltransferase / IMP cyclohydrolase: AMC99_02444.
11. 1-(5'-Phosphoribosyl)-5-formamido-4-imidazolecarboxamide <=> IMP. IMP + H2O <=> 1-(5'-Phosphoribosyl)-5-formamido-4-imidazolecarboxamide (R01127, EC 3.5.4.10). Catalysed by phosphoribosylaminoimidazolecarboxamide formyltransferase / IMP cyclohydrolase: AMC99_02444.

## Reaction sequence 7
1. 5-Phospho-alpha-D-ribose 1-diphosphate <=> 1-(5-Phospho-D-ribosyl)-ATP. 1-(5-Phospho-D-ribosyl)-ATP + Diphosphate <=> ATP + 5-Phospho-alpha-D-ribose 1-diphosphate (R01071, EC 2.4.2.17). Catalysed by ATP phosphoribosyltransferase: AMC99_00537; ATP phosphoribosyltransferase regulatory subunit: AMC99_01809.
2. 1-(5-Phospho-D-ribosyl)-ATP <=> Phosphoribosyl-AMP. 1-(5-Phospho-D-ribosyl)-ATP + H2O <=> Phosphoribosyl-AMP + Diphosphate (R04035, EC 3.6.1.31). Catalysed by phosphoribosyl-ATP pyrophosphohydrolase: AMC99_00435.
3. Phosphoribosyl-AMP <=> 5-(5-Phospho-D-ribosylaminoformimino)-1-(5-phosphoribosyl)-imidazole-4-carboxamide. Phosphoribosyl-AMP + H2O <=> 5-(5-Phospho-D-ribosylaminoformimino)-1-(5-phosphoribosyl)-imidazole-4-carboxamide (R04037, EC 3.5.4.19). Catalysed by phosphoribosyl-AMP cyclohydrolase: AMC99_01119.
4. 5-(5-Phospho-D-ribosylaminoformimino)-1-(5-phosphoribosyl)-imidazole-4-carboxamide <=> N-(5'-Phospho-D-1'-ribulosylformimino)-5-amino-1-(5''-phospho-D-ribosyl)-4-imidazolecarboxamide (R04640, EC 5.3.1.16). Catalysed by phosphoribosylformimino-5-aminoimidazole carboxamide ribotide isomerase: AMC99_00432.
5. N-(5'-Phospho-D-1'-ribulosylformimino)-5-amino-1-(5''-phospho-D-ribosyl)-4-imidazolecarboxamide <=> D-erythro-1-(Imidazol-4-yl)glycerol 3-phosphate. N-(5'-Phospho-D-1'-ribulosylformimino)-5-amino-1-(5''-phospho-D-ribosyl)-4-imidazolecarboxamide + L-Glutamine <=> D-erythro-1-(Imidazol-4-yl)glycerol 3-phosphate + 1-(5'-Phosphoribosyl)-5-amino-4-imidazolecarboxamide + L-Glutamate (R04558, EC 4.3.2.10). Catalysed by imidazole glycerol-phosphate synthase subunit HisF: AMC99_00434; imidazole glycerol-phosphate synthase subunit HisH: AMC99_00431.
6. D-erythro-1-(Imidazol-4-yl)glycerol 3-phosphate <=> 3-(Imidazol-4-yl)-2-oxopropyl phosphate. D-erythro-1-(Imidazol-4-yl)glycerol 3-phosphate <=> 3-(Imidazol-4-yl)-2-oxopropyl phosphate + H2O (R03457, EC 4.2.1.19). Catalysed by imidazoleglycerol-phosphate dehydratase: AMC99_00430.
7. 3-(Imidazol-4-yl)-2-oxopropyl phosphate <=> L-Histidinol phosphate. L-Histidinol phosphate + 2-Oxoglutarate <=> 3-(Imidazol-4-yl)-2-oxopropyl phosphate + L-Glutamate (R03243, EC 2.6.1.9). Catalysed by histidinol-phosphate aminotransferase: AMC99_02248.
8. L-Histidinol phosphate <=> L-Histidinol. L-Histidinol phosphate + H2O <=> L-Histidinol + Orthophosphate (R03013, EC 3.1.3.15). Catalysed by histidinol-phosphatase: AMC99_02691.
9. L-Histidinol <=> L-Histidinal. L-Histidinol + NAD+ <=> L-Histidinal + NADH + H+ (R03012, EC 1.1.1.23). Catalysed by histidinol dehydrogenase: AMC99_00536.
10. L-Histidinal <=> L-Histidine. L-Histidinal + H2O + NAD+ <=> L-Histidine + NADH + H+ (R01163, EC 1.1.1.23). Catalysed by histidinol dehydrogenase: AMC99_00536.

## Reaction sequence 8
1. L-Aspartate <=> 4-Phospho-L-aspartate. ATP + L-Aspartate <=> ADP + 4-Phospho-L-aspartate (R00480, EC 2.7.2.4). Catalysed by aspartate kinase: AMC99_00010.
2. 4-Phospho-L-aspartate <=> L-Aspartate 4-semialdehyde. L-Aspartate 4-semialdehyde + Orthophosphate + NADP+ <=> 4-Phospho-L-aspartate + NADPH + H+ (R02291, EC 1.2.1.11). Catalysed by aspartate-semialdehyde dehydrogenase: AMC99_01408.
3. L-Aspartate 4-semialdehyde <=> (2S,4S)-4-Hydroxy-2,3,4,5-tetrahydrodipicolinate. L-Aspartate 4-semialdehyde + Pyruvate <=> (2S,4S)-4-Hydroxy-2,3,4,5-tetrahydrodipicolinate + H2O (R10147, EC 4.3.3.7). Catalysed by 4-hydroxy-tetrahydrodipicolinate synthase: AMC99_01471.
4. (2S,4S)-4-Hydroxy-2,3,4,5-tetrahydrodipicolinate <=> 2,3,4,5-Tetrahydrodipicolinate. 2,3,4,5-Tetrahydrodipicolinate + NAD+ + H2O <=> (2S,4S)-4-Hydroxy-2,3,4,5-tetrahydrodipicolinate + NADH + H+ (R04198, EC 1.17.1.8). Catalysed by 4-hydroxy-tetrahydrodipicolinate reductase: AMC99_00232. Alternatively: 2,3,4,5-Tetrahydrodipicolinate + NADP+ + H2O <=> (2S,4S)-4-Hydroxy-2,3,4,5-tetrahydrodipicolinate + NADPH + H+ (R04199, EC 1.17.1.8). Catalysed by 4-hydroxy-tetrahydrodipicolinate reductase: AMC99_00232.

Name of this pathway: Metabolic pathways - Altererythrobacter epoxidivorans
KEGG pathway aep01100
Class: Pathway map
